A KEGG organism pathway
Organism: Haloferax volcanii DS2 (Prokaryotes > Archaea > Methanobacteriota > Haloferax)
The steps and any description are KEGG's general ones. This genome's genes are matched to them by orthology.

Genes
ligN (HVO_3000): DNA ligase (NAD+) [K01972; EC 6.5.1.2]
mutS1b (HVO_0552): DNA mismatch repair protein MutS [K03555]
mutS1a (HVO_1940): DNA mismatch repair protein MutS [K03555]
mutLb (HVO_0551): DNA mismatch repair protein MutL [K03572]
mutLa (HVO_1939): DNA mismatch repair protein MutL [K03572]
uvrD (HVO_0415): ATP-dependent DNA helicase UvrD/PcrA/SRS2 [K03657; EC 5.6.2.4]
pcnA (HVO_0175): proliferating cell nuclear antigen [K04802]
mutS5a (HVO_0191): DNA mismatch repair protein MutS2 [K07456]
mutS5b (HVO_1354): DNA mismatch repair protein MutS2 [K07456]
recJ1 (HVO_0073): single-stranded-DNA-specific exonuclease [K07462; EC 3.1.-.-]
rpa2 (HVO_0519): replication factor A1 [K07466]
ligA (HVO_1565): DNA ligase 1 [K10747; EC 6.5.1.1, 6.5.1.6, 6.5.1.7]

The pathway described above: Mismatch repair - Haloferax volcanii DS2
KEGG pathway hvo03430
Class: Genetic Information Processing > Replication and repair
